1349827.3 (emmamglass/reconstructor): Aminobenzoate degradation
Organism: Campylobacter jejuni subsp. jejuni M129
7 reactions and 8 genes.
The model file names no subsystems; reactions are grouped by the subsystem or pathway that their identifiers have in BiGG, VMH, KEGG or MetaCyc, so a group may be only a fragment of its pathway.
Identifiers like phr:C6569_00880 are KEGG genes, often of other species, which seem to stand in for this genome's matching genes.

1. vanillin:NAD oxidoreductase, EC 1.2.1.67
   Vanillin + H2O + NAD <-> Vanillate + NADH + 2 H+  (cytosol)
   Genes: phr:C6569_00880

2. Nitrile aminohydrolase, EC 3.5.5.1
   Cyanobenzene + 2 H2O <-> NH3 + Benzoate  (cytosol)
   Genes: cji:CJSA_0999

3. (S)-2-Hydroxy-2-Phenylacetate:Acceptor 2-Oxidoreductase, EC 1.1.99.31
   (S)-Mandelate + FMN <-> Benzoylformate + FMNH2  (cytosol)
   Genes: bhm:D558_0941

4. Benzoyl phosphate phosphohydrolase, EC 3.6.1.7
   Benzoyl phosphate + H2O -> Phosphate + H+ + Benzoate  (cytosol)
   Genes: laca:LAC1533_1324

5. Acylamide aminohydrolase, EC 3.5.1.4
   Benzamide + H2O -> NH3 + Benzoate  (cytosol)
   Genes: vei:Veis_0353 or lagg:B0E33_10030

6. 4-Nitrophenylphosphatase, EC 3.1.3.1, 3.1.3.2, 3.1.3.41
   4-Nitrophenyl phosphate + H2O <-> PNP + Phosphate  (cytosol)
   Genes: trd:THERU_05875

7. 4-Hydroxybenzoate Carboxy-Lyase (Phenol-Forming), EC 4.1.1.61
   4-Hydroxybenzoate + H+ -> Phenol + CO2  (cytosol)
   Genes: cjl:PJ17_03725

Genes: phr:C6569_00880, cji:CJSA_0999, bhm:D558_0941, laca:LAC1533_1324, vei:Veis_0353, lagg:B0E33_10030, trd:THERU_05875, cjl:PJ17_03725